A KEGG organism pathway
Organism: Roseovarius indicus (Prokaryotes > Bacteria > Alphaproteobacteria > Roseovarius)
The steps and any description are KEGG's general ones. This genome's genes are matched to them by orthology.

## Reaction sequence 1
(1) D-Fructose 6-phosphate => D-Glucosamine 6-phosphate. L-Glutamine + D-Fructose 6-phosphate <=> L-Glutamate + D-Glucosamine 6-phosphate (R00768, EC 2.6.1.16). Catalysed by glutamine---fructose-6-phosphate transaminase (isomerizing): nodM_1 (RIdsm_02326).
(2) D-Glucosamine 6-phosphate => alpha-D-Glucosamine 1-phosphate. alpha-D-Glucosamine 1-phosphate <=> D-Glucosamine 6-phosphate (R02060, EC 5.4.2.10). Catalysed by phosphoglucosamine mutase: glmM (RIdsm_04706).
(3) alpha-D-Glucosamine 1-phosphate => N-Acetyl-alpha-D-glucosamine 1-phosphate. Acetyl-CoA + alpha-D-Glucosamine 1-phosphate <=> CoA + N-Acetyl-alpha-D-glucosamine 1-phosphate (R05332, EC 2.3.1.157). Catalysed by bifunctional UDP-N-acetylglucosamine pyrophosphorylase / glucosamine-1-phosphate N-acetyltransferase: glmU (RIdsm_02327).
(4) N-Acetyl-alpha-D-glucosamine 1-phosphate => UDP-N-acetyl-alpha-D-glucosamine. UTP + N-Acetyl-alpha-D-glucosamine 1-phosphate <=> Diphosphate + UDP-N-acetyl-alpha-D-glucosamine (R00416, EC 2.7.7.23). Catalysed by bifunctional UDP-N-acetylglucosamine pyrophosphorylase / glucosamine-1-phosphate N-acetyltransferase: glmU.
(5) UDP-N-acetyl-alpha-D-glucosamine => UDP-N-acetyl-3-(1-carboxyvinyl)-D-glucosamine. Phosphoenolpyruvate + UDP-N-acetyl-alpha-D-glucosamine <=> UDP-N-acetyl-3-(1-carboxyvinyl)-D-glucosamine + Orthophosphate (R00660, EC 2.5.1.7). Catalysed by UDP-N-acetylglucosamine 1-carboxyvinyltransferase: murA (RIdsm_00604).
(6) UDP-N-acetyl-3-(1-carboxyvinyl)-D-glucosamine => UDP-N-acetylmuramate. UDP-N-acetylmuramate + NAD+ <=> UDP-N-acetyl-3-(1-carboxyvinyl)-D-glucosamine + NADH + H+ (R03191, EC 1.3.1.98). Catalysed by UDP-N-acetylmuramate dehydrogenase: murB (RIdsm_03257). Alternatively: UDP-N-acetylmuramate + NADP+ <=> UDP-N-acetyl-3-(1-carboxyvinyl)-D-glucosamine + NADPH + H+ (R03192, EC 1.3.1.98). Catalysed by UDP-N-acetylmuramate dehydrogenase: murB.

## Reaction sequence 2
(1) D-Glucose 1-phosphate => dTDP-glucose. dTTP + D-Glucose 1-phosphate <=> Diphosphate + dTDP-glucose (R02328, EC 2.7.7.24). Catalysed by glucose-1-phosphate thymidylyltransferase: rmlA1 (RIdsm_04088).
(2) dTDP-glucose => dTDP-4-oxo-6-deoxy-D-glucose. dTDP-glucose <=> dTDP-4-oxo-6-deoxy-D-glucose + H2O (R06513, EC 4.2.1.46). Catalysed by dTDP-glucose 4,6-dehydratase: rffG (RIdsm_04090).
(3) dTDP-4-oxo-6-deoxy-D-glucose <=> dTDP-4-dehydro-beta-L-rhamnose (R06514, EC 5.1.3.13). Catalysed by dTDP-4-dehydrorhamnose 3,5-epimerase: rfbC (RIdsm_04091).
(4) dTDP-4-dehydro-beta-L-rhamnose => dTDP-L-rhamnose. dTDP-L-rhamnose + NADP+ <=> dTDP-4-dehydro-beta-L-rhamnose + NADPH + H+ (R02777, EC 1.1.1.133). Catalysed by dTDP-4-dehydrorhamnose reductase: rfbD_1 (RIdsm_04089).

## Reaction sequence 3
(1) alpha-D-Glucose => alpha-D-Glucose 6-phosphate. ATP + alpha-D-Glucose <=> ADP + alpha-D-Glucose 6-phosphate (R01786, EC 2.7.1.2). Catalysed by glucokinase: glk (RIdsm_04850).
(2) alpha-D-Glucose 6-phosphate => D-Glucose 1-phosphate. D-Glucose 1-phosphate <=> alpha-D-Glucose 6-phosphate (R00959, EC 5.4.2.2). Catalysed by phosphomannomutase / phosphoglucomutase: algC (RIdsm_00402).
(3) D-Glucose 1-phosphate => UDP-glucose. UTP + D-Glucose 1-phosphate <=> Diphosphate + UDP-glucose (R00289, EC 2.7.7.9). Catalysed by UTP--glucose-1-phosphate uridylyltransferase: gtaB_1 (RIdsm_00934), gtaB_2 (RIdsm_05172).

## Reaction sequence 4
(1) D-Fructose 6-phosphate <=> D-Mannose 6-phosphate. D-Mannose 6-phosphate <=> D-Fructose 6-phosphate (R00772, EC 5.3.1.8). Catalysed by mannose-1-phosphate guanylyltransferase / mannose-6-phosphate isomerase: algA (RIdsm_04078).
(2) D-Mannose 6-phosphate <=> D-Mannose 1-phosphate (R01818, EC 5.4.2.8). Catalysed by phosphomannomutase / phosphoglucomutase: algC.
(3) D-Mannose 1-phosphate => GDP-mannose. GTP + D-Mannose 1-phosphate <=> Diphosphate + GDP-mannose (R00885, EC 2.7.7.13). Catalysed by mannose-1-phosphate guanylyltransferase / mannose-6-phosphate isomerase: algA.

## Reaction sequence 5
(1) GDP-mannose => GDP-4-dehydro-6-deoxy-D-mannose. GDP-mannose <=> GDP-4-dehydro-6-deoxy-D-mannose + H2O (R00888, EC 4.2.1.47). Catalysed by GDPmannose 4,6-dehydratase: gmd (RIdsm_00580).
(2) GDP-4-dehydro-6-deoxy-D-mannose => GDP-L-fucose. GDP-L-fucose + NADP+ <=> GDP-4-dehydro-6-deoxy-D-mannose + NADPH + H+ (R05692, EC 1.1.1.271). Catalysed by GDP-L-fucose synthase: fcl (RIdsm_00581).

## Reaction sequence 6
(1) UDP-glucose => UDP-glucuronate. UDP-glucose + H2O + 2 NAD+ <=> UDP-glucuronate + 2 NADH + 2 H+ (R00286, EC 1.1.1.22). Catalysed by UDPglucose 6-dehydrogenase: ugd (RIdsm_04087).
(2) UDP-glucuronate <=> UDP-D-galacturonate (R01385, EC 5.1.3.6). Catalysed by UDP-glucuronate 4-epimerase: RIdsm_03521.

## Reaction sequence 7
(1) UDP-glucose <=> UDP-alpha-D-galactose (R00291, EC 5.1.3.2). Catalysed by UDP-glucose 4-epimerase: RIdsm_01052, galE_1 (RIdsm_02894), galE_3 (RIdsm_05171).
(2) UDP-alpha-D-galactose <=> UDP-alpha-D-galactofuranose (R00505, EC 5.4.99.9). Catalysed by UDP-galactopyranose mutase: rfbD_2 (RIdsm_05160).

## Reaction sequence 8 (genes listed for only part of it)
(1) D-Ribulose 5-phosphate => D-Arabinose 5-phosphate. D-Arabinose 5-phosphate <=> D-Ribulose 5-phosphate (R01530, EC 5.3.1.13). Catalysed by arabinose-5-phosphate isomerase: kdsD_1 (RIdsm_00583).
(2) D-Arabinose 5-phosphate => 3-Deoxy-D-manno-octulosonate 8-phosphate. 3-Deoxy-D-manno-octulosonate 8-phosphate + Orthophosphate <=> Phosphoenolpyruvate + D-Arabinose 5-phosphate + H2O (R03254, EC 2.5.1.55). Catalysed by 2-dehydro-3-deoxyphosphooctonate aldolase (KDO 8-P synthase): kdsA (RIdsm_00403).
(3) 3-Deoxy-D-manno-octulosonate 8-phosphate => 3-Deoxy-D-manno-octulosonate. Reaction R03350. No gene is listed for this step.
(4) 3-Deoxy-D-manno-octulosonate => CMP-3-deoxy-D-manno-octulosonate. CTP + 3-Deoxy-D-manno-octulosonate <=> Diphosphate + CMP-3-deoxy-D-manno-octulosonate (R03351, EC 2.7.7.38). Catalysed by 3-deoxy-manno-octulosonate cytidylyltransferase (CMP-KDO synthetase): kdsB_2 (RIdsm_05173).

## Reaction sequence 9 (genes listed for only part of it)
(1) 1,6-Anhydro-N-acetyl-beta-muramate => N-Acetylmuramic acid 6-phosphate. ATP + 1,6-Anhydro-N-acetyl-beta-muramate + H2O <=> ADP + N-Acetylmuramic acid 6-phosphate (R12755, EC 2.7.1.170). Catalysed by anhydro-N-acetylmuramic acid kinase: anmK (RIdsm_02591).
(2) N-Acetylmuramic acid 6-phosphate => N-Acetylmuramate. Reaction R11785. No gene is listed for this step.
(3) N-Acetylmuramate => N-Acetylmuramic acid alpha-1-phosphate. N-Acetylmuramate + ATP <=> N-Acetylmuramic acid alpha-1-phosphate + ADP (R11024, EC 2.7.1.221). Catalysed by N-acetylmuramate 1-kinase: RIdsm_05263.
(4) N-Acetylmuramic acid alpha-1-phosphate => UDP-N-acetylmuramate. N-Acetylmuramic acid alpha-1-phosphate + UTP <=> UDP-N-acetylmuramate + Diphosphate (R11025, EC 2.7.7.99). Catalysed by N-acetyl-alpha-D-muramate 1-phosphate uridylyltransferase: RIdsm_05262.

## Further reactions
Sedoheptulose 7-phosphate <=> D-glycero-beta-D-manno-Heptose 7-phosphate (R05645, EC 5.3.1.28). Catalysed by D-sedoheptulose 7-phosphate isomerase: gmhA (RIdsm_04038).
Sedoheptulose 7-phosphate <=> D-glycero-alpha-D-manno-Heptose 7-phosphate (R09769, EC 5.3.1.28). Catalysed by D-sedoheptulose 7-phosphate isomerase: gmhA.
alpha-D-Glucose 6-phosphate <=> D-Fructose 6-phosphate (R13199, EC 5.3.1.9). Catalysed by glucose-6-phosphate isomerase: pgi (RIdsm_03061).
UDP-L-arabinose <=> UDP-L-arabinofuranose (R09009, EC 5.4.99.9). Catalysed by UDP-galactopyranose mutase: rfbD_2.
N-Acetyl-D-glucosamine => N-Acetyl-alpha-D-glucosamine 1-phosphate. N-Acetyl-D-glucosamine + ATP <=> N-Acetyl-alpha-D-glucosamine 1-phosphate + ADP (R08968, EC 2.7.1.162, 2.7.1.-). Catalysed by N-acetylmuramate 1-kinase: RIdsm_05263.

This pathway is Biosynthesis of nucleotide sugars - Roseovarius indicus.
KEGG pathway rid01250
Class: Pathway map

## Modules complete in this genome
UDP-Glc biosynthesis, Glc => UDP-Glc (M00549)
dTDP-L-Rha biosynthesis, Glc-1P => dTDP-L-Rha (M00793)
UDP-GlcNAc biosynthesis, prokaryotes, Fru-6P => UDP-GlcNAc (M00909)
UDP-MurNAc biosynthesis, Fru-6P => UDP-MurNAc (M00995)
GDP-L-Fuc biosynthesis, GDP-Man => GDP-L-Fuc (M01016)
UDP-GlcA/GalA biosynthesis, UDP-Glc => UDP-GlcA => UDP-GalA (M00999)
UDP-Galf biosynthesis, UDP-Glc => UDP-Galf (M01004)
GDP-Man biosynthesis, Fru-6P => GDP-Man (M01000)
